A KEGG organism pathway
Organism: Cupriavidus necator H16 (Prokaryotes > Bacteria > Betaproteobacteria > Cupriavidus)
The steps and any description are KEGG's general ones. This genome's genes are matched to them by orthology.

Reaction sequence 1:
Step 1: 5-Phospho-alpha-D-ribose 1-diphosphate <=> 1-(5-Phospho-D-ribosyl)-ATP. 1-(5-Phospho-D-ribosyl)-ATP + Diphosphate <=> ATP + 5-Phospho-alpha-D-ribose 1-diphosphate (R01071, EC 2.4.2.17). Catalysed by ATP phosphoribosyltransferase: hisG (H16_A3417); ATP phosphoribosyltransferase regulatory subunit: hisZ (H16_A2355).
Step 2: 1-(5-Phospho-D-ribosyl)-ATP => Phosphoribosyl-AMP. 1-(5-Phospho-D-ribosyl)-ATP + H2O <=> Phosphoribosyl-AMP + Diphosphate (R04035, EC 3.6.1.31). Catalysed by phosphoribosyl-ATP pyrophosphohydrolase: hisE (H16_A3408).
Step 3: Phosphoribosyl-AMP => 5-(5-Phospho-D-ribosylaminoformimino)-1-(5-phosphoribosyl)-imidazole-4-carboxamide. Phosphoribosyl-AMP + H2O <=> 5-(5-Phospho-D-ribosylaminoformimino)-1-(5-phosphoribosyl)-imidazole-4-carboxamide (R04037, EC 3.5.4.19). Catalysed by phosphoribosyl-AMP cyclohydrolase: hisI (H16_A3409).
Step 4: 5-(5-Phospho-D-ribosylaminoformimino)-1-(5-phosphoribosyl)-imidazole-4-carboxamide <=> N-(5'-Phospho-D-1'-ribulosylformimino)-5-amino-1-(5''-phospho-D-ribosyl)-4-imidazolecarboxamide (R04640, EC 5.3.1.16). Catalysed by phosphoribosylformimino-5-aminoimidazole carboxamide ribotide isomerase: hisA (H16_A3411).
Step 5: N-(5'-Phospho-D-1'-ribulosylformimino)-5-amino-1-(5''-phospho-D-ribosyl)-4-imidazolecarboxamide => D-erythro-1-(Imidazol-4-yl)glycerol 3-phosphate. N-(5'-Phospho-D-1'-ribulosylformimino)-5-amino-1-(5''-phospho-D-ribosyl)-4-imidazolecarboxamide + L-Glutamine <=> D-erythro-1-(Imidazol-4-yl)glycerol 3-phosphate + 1-(5'-Phosphoribosyl)-5-amino-4-imidazolecarboxamide + L-Glutamate (R04558, EC 4.3.2.10). Catalysed by imidazole glycerol-phosphate synthase subunit HisF: hisF (H16_A3410); imidazole glycerol-phosphate synthase subunit HisH: hisH (H16_A3412).
Step 6: D-erythro-1-(Imidazol-4-yl)glycerol 3-phosphate => 3-(Imidazol-4-yl)-2-oxopropyl phosphate. D-erythro-1-(Imidazol-4-yl)glycerol 3-phosphate <=> 3-(Imidazol-4-yl)-2-oxopropyl phosphate + H2O (R03457, EC 4.2.1.19). Catalysed by imidazoleglycerol-phosphate dehydratase: hisB (H16_A3414).
Step 7: 3-(Imidazol-4-yl)-2-oxopropyl phosphate <=> L-Histidinol phosphate. L-Histidinol phosphate + 2-Oxoglutarate <=> 3-(Imidazol-4-yl)-2-oxopropyl phosphate + L-Glutamate (R03243, EC 2.6.1.9). Catalysed by histidinol-phosphate aminotransferase: hisC1 (H16_A0793), hisC2 (H16_A3415).
Step 8: L-Histidinol phosphate => L-Histidinol. L-Histidinol phosphate + H2O <=> L-Histidinol + Orthophosphate (R03013, EC 3.1.3.15). Catalysed by histidinol-phosphatase: serB2 (H16_A3080), serB3 (H16_B1164).
Step 9: L-Histidinol => L-Histidinal. L-Histidinol + NAD+ <=> L-Histidinal + NADH + H+ (R03012, EC 1.1.1.23). Catalysed by histidinol dehydrogenase: hisD (H16_A3416).
Step 10: L-Histidinal => L-Histidine. L-Histidinal + H2O + NAD+ <=> L-Histidine + NADH + H+ (R01163, EC 1.1.1.23). Catalysed by histidinol dehydrogenase: hisD.

Reaction sequence 2:
Step 1: L-Histidine => Urocanate. L-Histidine <=> Urocanate + Ammonia (R01168, EC 4.3.1.3). Catalysed by histidine ammonia-lyase: hutH (H16_A3018).
Step 2: Urocanate => 4-Imidazolone-5-propanoate. 4-Imidazolone-5-propanoate <=> Urocanate + H2O (R02914, EC 4.2.1.49). Catalysed by urocanate hydratase: hutU2 (H16_A0695), hutU1 (H16_A3017).
Step 3: 4-Imidazolone-5-propanoate => N-Formimino-L-glutamate. 4-Imidazolone-5-propanoate + H2O <=> N-Formimino-L-glutamate (R02288, EC 3.5.2.7). Catalysed by imidazolonepropionase: hutI (H16_A3015).
Step 4: N-Formimino-L-glutamate => N-Formyl-L-glutamate. N-Formimino-L-glutamate + H2O <=> N-Formyl-L-glutamate + Ammonia (R02286, EC 3.5.3.13). Catalysed by formimidoylglutamate deiminase: hutF (H16_A3014).
Step 5: N-Formyl-L-glutamate => L-Glutamate. N-Formyl-L-glutamate + H2O <=> Formate + L-Glutamate (R00525, EC 3.5.1.68). Catalysed by N-formylglutamate deformylase: hutG1 (H16_A3013).
  Alternative to steps 4-5: N-Formimino-L-glutamate => L-Glutamate. N-Formimino-L-glutamate + H2O <=> L-Glutamate + Formamide (R02285, EC 3.5.3.8). Catalysed by formiminoglutamase: speB (H16_A0044).

Further reactions:
  L-Glutamate + L-Cysteine => gamma-L-Glutamyl-L-cysteine. ATP + L-Glutamate + L-Cysteine <=> ADP + Orthophosphate + gamma-L-Glutamyl-L-cysteine (R00894, EC 6.3.2.2). Catalysed by glutamate---cysteine ligase: gshA (H16_A0322).
  L-Histidine => Hercynine. L-Histidine + 3 S-Adenosyl-L-methionine + H+ <=> Hercynine + 3 S-Adenosyl-L-homocysteine (R01169, EC 2.1.1.44). Catalysed by L-histidine Nalpha-methyltransferase: h16_A2701 (H16_A2701).
  Imidazole-4-acetaldehyde => Imidazole-4-acetate. Imidazole-4-acetaldehyde + NAD+ + H2O <=> Imidazole-4-acetate + NADH + H+ (R04065, EC 1.2.1.3). Catalysed by aldehyde dehydrogenase (NAD+): h16_A0745 (H16_A0745), h16_A1919 (H16_A1919), h16_B0421 (H16_B0421), h16_B0737 (H16_B0737), h16_B1534 (H16_B1534), h16_B1735 (H16_B1735), h16_B1751 (H16_B1751), h16_B1835 (H16_B1835).
  N-Methylhistamine => Methylimidazole acetaldehyde. N-Methylhistamine + H2O + Oxygen <=> Methylimidazole acetaldehyde + Ammonia + Hydrogen peroxide (R04674, EC 1.4.3.4). Catalysed by monoamine oxidase: maoB (H16_A0831), lao1 (H16_A0845).

This pathway is Histidine metabolism - Cupriavidus necator H16.
KEGG pathway reh00340
Class: Metabolism > Amino acid metabolism

Modules complete in this genome:
  Histidine biosynthesis, PRPP => histidine (M00026)
  Histidine degradation, histidine => N-formiminoglutamate => glutamate (M00045)
